One subsystem of SRR9274695.asm1 (Gibbons-Lab/2021_microbiome_course_data), a genome-scale metabolic model of an organism or community that the file does not name: 3 reactions and 3 genes.
The model file names no subsystems; reactions are grouped by the subsystem or pathway that their identifiers have in BiGG, VMH, KEGG or MetaCyc, so a group may be only a fragment of its pathway.

reaction | equation | compartment | EC | gene rule | PMID
L-aspartate oxidase | L-Aspartate + NAD+ => 2 H+ + Iminoaspartate + NADH | cytosol | 1.4.1.21 | k141_165_161 or k141_165_51 | -
L-aspartate oxidase | L-Aspartate + NADP+ => 2 H+ + Iminoaspartate + NADPH | cytosol | 1.4.1.21 | k141_165_161 or k141_165_51 | -
NAPRTase (rev) | H+ + Nicotinate + 5-Phospho-alpha-D-ribose 1-diphosphate <=> Nicotinate D-ribonucleotide + Diphosphate | cytosol | 2.4.2.11 | k141_218_29 | -

Genes: k141_165_161, k141_165_51, k141_218_29

Subsystem: Nicotinate and nicotinamide metabolism